D-Amino acid metabolism - Alicyclobacillus acidocaldarius subsp. acidocaldarius Tc-4-1
KEGG pathway aad00470
Organism: Alicyclobacillus acidocaldarius subsp. acidocaldarius Tc-4-1 (Prokaryotes > Bacteria > Bacilli > Alicyclobacillus)
Genes are placed on KEGG's reference pathway by orthology. The organism may not use every step.
Class: Metabolism > Metabolism of other amino acids

[Reactions]
  D-Ornithine <=> 5-Amino-2-oxopentanoic acid. D-Ornithine + 2-Oxo acid <=> 5-Amino-2-oxopentanoic acid + D-Amino acid (R02459, EC 2.6.1.21). Catalysed by D-alanine transaminase: dat (TC41_1031).
  D-Arginine <=> 5-Guanidino-2-oxopentanoate. D-Arginine + 2-Oxo acid <=> 5-Guanidino-2-oxopentanoate + D-Amino acid (R02924, EC 2.6.1.21). Catalysed by D-alanine transaminase: dat.
  L-Alanine <=> D-Alanine (R00401, EC 5.1.1.1). Catalysed by alanine racemase: alr (TC41_0482).
  D-Alanine <=> Pyruvate. D-Alanine + 2-Oxoglutarate <=> Pyruvate + D-Glutamate (R01148, EC 2.6.1.21). Catalysed by D-alanine transaminase: dat.
  D-Alanine => D-Alanyl-D-alanine. ATP + 2 D-Alanine <=> ADP + Orthophosphate + D-Alanyl-D-alanine (R01150, EC 6.3.2.4). Catalysed by D-alanine-D-alanine ligase: ddl (TC41_1532).
  D-Alanine <=> Pyruvate. D-Amino acid + Pyruvate <=> 2-Oxo acid + D-Alanine (R01344, EC 2.6.1.21). Catalysed by D-alanine transaminase: dat.
  D-Glutamine => D-Glutamate. D-Glutamine + H2O <=> D-Glutamate + Ammonia (R01579, EC 3.5.1.2). Catalysed by phosphoribosylformylglycinamidine synthase subunit PurQ / glutaminase: purL (TC41_0523).
  D-Glutamate => UDP-N-acetylmuramoyl-L-alanyl-D-glutamate. ATP + UDP-N-acetylmuramoyl-L-alanine + D-Glutamate <=> ADP + Orthophosphate + UDP-N-acetylmuramoyl-L-alanyl-D-glutamate (R02783, EC 6.3.2.9). Catalysed by UDP-N-acetylmuramoylalanine--D-glutamate ligase: murD (TC41_1199).
  L-Glutamate <=> D-Glutamate (R00260, EC 5.1.1.3). Catalysed by glutamate racemase: murI (TC41_1946).
  D-Phenylalanine <=> Phenylpyruvate. D-Phenylalanine + 2-Oxoglutarate <=> Phenylpyruvate + D-Glutamate (R01582, EC 2.6.1.21). Catalysed by D-alanine transaminase: dat.
  LL-2,6-Diaminoheptanedioate <=> meso-2,6-Diaminoheptanedioate (R02735, EC 5.1.1.7). Catalysed by diaminopimelate epimerase: dapF (TC41_1992).
  meso-2,6-Diaminoheptanedioate => L-Lysine. meso-2,6-Diaminoheptanedioate <=> L-Lysine + CO2 (R00451, EC 4.1.1.20). Catalysed by diaminopimelate decarboxylase: lysA (TC41_0704).
  D-Lysine => 6-Amino-2-oxohexanoate. D-Lysine + 2-Oxo acid <=> 6-Amino-2-oxohexanoate + D-Amino acid (R02851, EC 2.6.1.21). Catalysed by D-alanine transaminase: dat.
